Organism: Silanimonas lenta DSM 16282
Category: Metabolite Pathway / Metabolic
Propagated by homology from SMP0000903

Description
The degradation of galactose, also known as Leloir pathway, requires 3 main enzymes once Beta-D-galactose has been converted to galactose through an Aldose-1-epimerase. These are: galactokinase , galactose-1-phosphate uridylyltransferase and UDP-glucose 4-epimerase. Beta-D-galactose can be uptaken from the environment through a galactose proton symporter. It can also be produced by lactose degradation involving a lactose permease to uptake lactose from the environment and a beta-galactosidase to turn lactose into Beta-D-galactose. Galactose is degraded through the following process: Beta-D-galactose is introduced into the cytoplasm through a galactose proton symporter, or it can be synthesized from an alpha lactose that is introduced into the cytoplasm through a lactose permease. Alpha lactose interacts with water through a beta-galactosidase resulting in a beta-D-glucose and beta-D-galactose. Beta-D-galactose is isomerized into D-galactose. D-Galactose undergoes phosphorylation through a galactokinase, hence producing galactose 1 phosphate. On the other side of the pathway, a gluose-1-phosphate (product of the interaction of alpha-D-glucose 6-phosphate with a phosphoglucomutase resulting in a alpha-D-glucose-1-phosphate, an isomer of Glucose 1-phosphate, or an isomer of Beta-D-glucose 1-phosphate) interacts with UTP and a hydrogen ion in order to produce a uridine diphosphate glucose. This is followed by the interaction of galactose-1-phosphate with an established amount of uridine diphosphate glucose through a galactose-1-phosphate uridylyltransferase, which in turn output a glucose-1-phosphate and a uridine diphosphate galactose. The glucose -1-phosphate is transformed into a uridine diphosphate glucose through UTP--glucose-1-phosphate uridylyltransferase. The product, uridine diphosphate glucose, can undergo a reversible reaction in which it can be turned into uridine diphosphategalactose through an UDP-glucose 4-epimerase, and so the cycle can keep going as long as more lactose or galactose is imported into the cell.

Pathway: Galactose Degradation/Leloir Pathway (SMP0453408)